SRR9206077.asm1 (Gibbons-Lab/2021_microbiome_course_data): Fatty Acid Metabolism
Organism: an organism or community that the file does not name
59 reactions and 12 genes.
The model file names no subsystems; reactions are grouped by the subsystem or pathway that their identifiers have in BiGG, VMH, KEGG or MetaCyc, so a group may be only a fragment of its pathway.

1. 3 hydroxyacyl CoA dehydratase  3 hydroxynonanoyl CoA
   H2O + Nona 2 enoyl CoA <-> 3 Hydroxynonanoyl CoA  (cytosol)
   Genes: k141_109_13

2. 3 hydroxyacyl CoA dehydrogenase  3 oxononaryl CoA
   3 Hydroxynonanoyl CoA + NAD+ -> 3 Oxononanoyl CoA + H+ + NADH  (cytosol)
   Genes: k141_43_67

3. 3 hydroxyacyl CoA dehydratase  3 hydroxy 6 acetylthiohexanoyl CoA
   6 acetylthiohex 2 enoyl CoA + H2O <-> 3 Hydroxy 6 acetylthiohexanoyl CoA  (cytosol)
   Genes: k141_109_13

4. 3 hydroxyacyl CoA dehydrogenase  3 oxo 6acetylthiohexanoyl CoA
   3 Hydroxy 6 acetylthiohexanoyl CoA + NAD+ -> 3 Oxo 6 acetylthiohexanoyl CoA + H+ + NADH  (cytosol)
   Genes: k141_43_67

5. 3 hydroxyacyl CoA dehydratase  3 hydroxy  11Z  octadecenyl CoA
   3 hydroxy 11Z octadecenyl CoA <-> H2O + Trans cis octadeca 2 11 dienoyl CoA  (cytosol)
   Genes: k141_109_13

6. Acyl CoA dehydrogenase  vaccenyl CoA
   FAD + Vaccenyl coenzyme A <-> FADH2 + Trans cis octadeca 2 11 dienoyl CoA  (cytosol)

7. 3 hydroxyacyl CoA dehydratase  3 hydroxy  7Z  tetradecenyl CoA
   S 3 hydroxy 7Z tetradecenyl CoA <-> H2O + Trans cis tetradeca 2 7 dienoyl CoA  (cytosol)
   Genes: k141_109_13

8. 3 hydroxyacyl CoA dehydratase  3 hydroxy  5Z  dodedecenyl CoA
   S 3 hydroxy 5Z dodedecenyl CoA <-> Trans cis dodedeca 2 5 dienoyl CoA + H2O  (cytosol)
   Genes: k141_109_13

9. 3 hydroxyacyl CoA dehydratase  3 hydroxy  5Z  tetradecenyl CoA
   3-hydroxy-(5Z)-dodecenoyl-CoA <-> H2O + Trans cis tetradeca 2 5 dienoyl CoA  (cytosol)
   Genes: k141_109_13

10. 3 hydroxyacyl CoA dehydratase  3 hydroxy  5Z 8Z  tetradec dienyl CoA
   S 3 hydroxy 5Z 8Z tetradecedienyl CoA <-> H2O + Trans cis cis tetradec 2 5 8 trienoyl CoA  (cytosol)
   Genes: k141_109_13

11. 3 hydroxyacyl CoA dehydratase  3 hydroxy  6Z  dodedecenyl CoA
   S 3 hydroxy 6Z dodedecenyl CoA <-> Trans cis dodedec 2 6 dienoyl CoA + H2O  (cytosol)
   Genes: k141_109_13

12. 3 hydroxyacyl CoA dehydratase  3 hydroxy  4Z  decenyl CoA
   3 Hydroxy 4Z decenoyl CoA <-> 2 trans 4 cis decadienoyl CoA + H2O  (cytosol)
   Genes: k141_109_13

13. Linoleoyl-CoA hydrolase (18:2(9Z,12Z)), EC 3.1.2.2
   H2O + Linoleic coenzyme A -> CoA + H+ + Linoleic acid (all cis C18:2) n-6  (cytosol)
   Rhea 40143, 40144; KEGG R08177; MetaNetX MNXR99136

14. Fatty acid  CoA ligase  tetradecenoate, EC 6.2.1.3
   ATP + CoA + Tetradecenoate (n-C14:1) -> AMP + Diphosphate + Tetradecenoyl-CoA (n-C14:1CoA)  (cytosol)
   Genes: k141_111_41 or k141_111_71 or k141_56_139 or k141_94_50
   MetaNetX MNXR99148

15. Fatty acid CoA ligase  octadecenoate transport via vectoral Co A coupling
   ATP [cytosol] + CoA [cytosol] + H+ [periplasm] + Vaccenic acid [periplasm] -> AMP [cytosol] + H+ [cytosol] + Diphosphate [cytosol] + Vaccenyl coenzyme A [cytosol]
   Genes: k141_111_41 or k141_147_41

16. Palmitoyl Coenzyme A Hydrolase
   H2O + Vaccenyl coenzyme A -> CoA + H+ + Vaccenic acid  (cytosol)

17. Fatty acid  CoA ligase  hexanoate
   ATP + CoA + Hexanoate (n-C6:0) -> AMP + Hexanoyl-CoA (n-C6:0CoA) + Diphosphate  (cytosol)
   Genes: k141_111_41

18. Fatty acid  CoA ligase  heptanoate transport via vectoral Co A coupling
   ATP [cytosol] + CoA [cytosol] + H+ [periplasm] + Heptanoate [periplasm] -> AMP [cytosol] + H+ [cytosol] + Heptanoyl-COA [cytosol] + Diphosphate [cytosol]
   Genes: k141_111_41 or k141_147_41

19. Acyl CoA dehydrogenase  heptanoyl CoA
   FAD + Heptanoyl-COA + 2 H+ <-> FADH2 + Hep 2 enoyl CoA  (cytosol)

20. 3 hydroxyacyl CoA dehydratase  3 hydroxyheptanoyl CoA
   H2O + Hep 2 enoyl CoA <-> 3 Hydroxyheptanoyl CoA  (cytosol)
   Genes: k141_109_13

21. 3 hydroxyacyl CoA dehydrogenase   3 oxoheptaryl CoA
   3 Hydroxyheptanoyl CoA + NAD+ -> 3 oxoheptanoyl CoA + H+ + NADH  (cytosol)
   Genes: k141_43_67

22. Acetyl CoA C acyltransferase  3 oxoheptaryl CoA
   3 oxoheptanoyl CoA + CoA -> Acetyl-CoA + Pentanoyl-CoA  (cytosol)

23. Fatty acid synthase  n C80   lumped reaction, EC 2.3.1.85
   Acetyl-CoA + 8 H+ + 3 Malonyl CoA + 6 NADPH -> 3 CO2 + 4 CoA + 2 H2O + 6 NADP+ + Octanoate (n-C8:0)  (cytosol)
   Genes: k141_147_24
   MetaNetX MNXR99416

24. Fatty acid synthase  n C100, EC 2.3.1.85
   3 H+ + Malonyl CoA + 2 NADPH + Octanoate (n-C8:0) -> CO2 + CoA + Decanoate (n-C10:0) + H2O + 2 NADP+  (cytosol)
   Genes: k141_147_24
   MetaNetX MNXR99382

25. Fatty acid synthase  n C120, EC 2.3.1.85
   Decanoate (n-C10:0) + 3 H+ + Malonyl CoA + 2 NADPH -> CO2 + CoA + Dodecanoate (n-C12:0) + H2O + 2 NADP+  (cytosol)
   Genes: k141_147_24
   MetaNetX MNXR99386

26. Fatty acid synthase  n C140, EC 2.3.1.85
   Dodecanoate (n-C12:0) + 3 H+ + Malonyl CoA + 2 NADPH -> CO2 + CoA + H2O + 2 NADP+ + Tetradecanoate (n-C14:0)  (cytosol)
   Genes: k141_147_24 or k141_73_3
   MetaNetX MNXR99390

27. Fatty acid synthase  n C160, EC 2.3.1.85
   3 H+ + Malonyl CoA + 2 NADPH + Tetradecanoate (n-C14:0) -> CO2 + CoA + H2O + Hexadecanoate (n-C16:0) + 2 NADP+  (cytosol)
   Genes: k141_147_24
   MetaNetX MNXR99396

28. Fatty acid synthase  n C180, EC 2.3.1.85
   3 H+ + Hexadecanoate (n-C16:0) + Malonyl CoA + 2 NADPH -> CO2 + CoA + H2O + 2 NADP+ + Octadecanoate (n-C18:0)  (cytosol)
   Genes: k141_147_24
   MetaNetX MNXR99402

29. Fatty acid oxidation (octadecanoate)
   ATP + 9 CoA + 8 FAD + 8 H2O + 8 NAD+ + Octadecanoate (n-C18:0) -> 9 Acetyl-CoA + AMP + 8 FADH2 + 8 H+ + 8 NADH + Diphosphate  (cytosol)
   MetaNetX MNXR99259

30. Fatty acid synthase  n C181
   4 H+ + Hexadecanoate (n-C16:0) + Malonyl CoA + 3 NADPH + O2 -> CO2 + CoA + 3 H2O + 3 NADP+ + Octadecenoate (n-C18:1)  (cytosol)
   Genes: k141_147_24
   MetaNetX MNXR99406

31. Fatty acid synthase  n C161
   4 H+ + Malonyl CoA + 3 NADPH + O2 + Tetradecanoate (n-C14:0) -> CO2 + CoA + 3 H2O + Hexadecenoate (n-C16:1) + 3 NADP+  (cytosol)
   Genes: k141_147_24
   MetaNetX MNXR99400

32. Long-Chain-Fatty-Acid Coenzyme A Ligase
   ATP + CoA + Dodecanoate (n-C12:0) -> AMP + Dodecanoyl-CoA (n-C12:0CoA) + Diphosphate  (cytosol)
   Genes: k141_111_41 or k141_111_71 or k141_56_139 or k141_94_50

33. Fatty acid CoA thioesterase  pentanoate
   H2O + Pentanoyl-CoA -> CoA + H+ + Pentanoate  (cytosol)

34. Fatty acid  CoA ligase  pentanoate
   ATP + CoA + Pentanoate -> AMP + Diphosphate + Pentanoyl-CoA  (cytosol)
   Genes: k141_111_41

35. Fatty acid CoA thioesterase  heptanoate
   H2O + Heptanoyl-COA -> CoA + H+ + Heptanoate  (cytosol)

36. Acyl-CoA synthetase (7:0)
   ATP + CoA + Heptanoate -> AMP + Heptanoyl-COA + Diphosphate  (cytosol)
   Genes: k141_111_41 or k141_94_50

37. Fatty acid  CoA ligase  Phenyl decanoate transport via vectoral Co A coupling
   ATP [cytosol] + CoA [cytosol] + H+ [periplasm] + 10 Phenyldecanoic acid [periplasm] -> AMP [cytosol] + H+ [cytosol] + Phenyl Decanoyl CoA Phe C100CoA [cytosol] + Diphosphate [cytosol]
   Genes: k141_111_41 or k141_147_41

38. Acyl CoA dehydrogenase  Phenyldecanoyl CoA
   FAD + Phenyl Decanoyl CoA Phe C100CoA + 2 H+ <-> FADH2 + Phenyl deca 2 enoyl CoA  (cytosol)
   Genes: k141_35_3

39. Fatty acid  CoA ligase  Phenyl pentanoate transport via vectoral Co A coupling
   ATP [cytosol] + CoA [cytosol] + H+ [periplasm] + 5 phenylvaleric acid [periplasm] -> AMP [cytosol] + H+ [cytosol] + Diphosphate [cytosol] + Phenyl Pentanoyl CoA Phe C50CoA [cytosol]
   Genes: k141_111_41 or k141_147_41

40. Acyl CoA dehydrogenase  Phenylpentanoyl CoA
   FAD + Phenyl Pentanoyl CoA Phe C50CoA + 2 H+ <-> FADH2 + Phenyl pent 2 enoyl CoA  (cytosol)
   Genes: k141_35_3

41. Fatty acid  CoA ligase  Phenyl hexanoate transport via vectoral Co A coupling
   ATP [cytosol] + CoA [cytosol] + H+ [periplasm] + 6 Phenylhexanoic acid [periplasm] -> AMP [cytosol] + H+ [cytosol] + Phenyl Hexanoyl CoA Phe C160CoA [cytosol] + Diphosphate [cytosol]
   Genes: k141_111_41 or k141_147_41

42. Acyl CoA dehydrogenase  Phenylhexanoyl CoA
   FAD + Phenyl Hexanoyl CoA Phe C160CoA + 2 H+ <-> FADH2 + Phenyl hexa 2 enoyl CoA  (cytosol)
   Genes: k141_35_3

43. Fatty acid  CoA ligase  Phenyl heptanoate transport via vectoral Co A coupling
   ATP [cytosol] + CoA [cytosol] + H+ [periplasm] + 7 Phenylheptanoic acid [periplasm] -> AMP [cytosol] + H+ [cytosol] + Phenyl Heptanoyl CoA Phe C70CoA [cytosol] + Diphosphate [cytosol]
   Genes: k141_111_41 or k141_147_41

44. Acyl CoA dehydrogenase  Phenylheptanoyl CoA
   FAD + Phenyl Heptanoyl CoA Phe C70CoA + 2 H+ <-> FADH2 + Phenyl hepta 2 enoyl CoA  (cytosol)
   Genes: k141_35_3

45. Fatty acid  CoA ligase  Phenyl octanoate transport via vectoral Co A coupling
   ATP [cytosol] + CoA [cytosol] + H+ [periplasm] + 8 Phenyloctanoic acid [periplasm] -> AMP [cytosol] + H+ [cytosol] + Phenyl Octanoyl CoA Phe C80CoA [cytosol] + Diphosphate [cytosol]
   Genes: k141_111_41 or k141_147_41

46. Acyl CoA dehydrogenase  Phenyloctanoyl CoA
   FAD + Phenyl Octanoyl CoA Phe C80CoA + 2 H+ <-> FADH2 + Phenyl octa 2 enoyl CoA  (cytosol)
   Genes: k141_35_3

47. Fatty acid  CoA ligase  Phenyl nonanoate transport via vectoral Co A coupling
   ATP [cytosol] + CoA [cytosol] + H+ [periplasm] + 9 Phenylnonanoic acid [periplasm] -> AMP [cytosol] + H+ [cytosol] + Phenyl nonanoyl CoA Phe C90CoA [cytosol] + Diphosphate [cytosol]
   Genes: k141_111_41 or k141_147_41

48. Acyl CoA dehydrogenase  Phenylnonanoyl CoA
   FAD + Phenyl nonanoyl CoA Phe C90CoA + 2 H+ <-> FADH2 + Phenyl nona 2 enoyl CoA  (cytosol)
   Genes: k141_35_3

49. 3 hydroxyacyl CoA dehydrogenase  3 oxo  11Z  octadecenyl CoA
   3 hydroxy 11Z octadecenyl CoA + NAD+ -> 3 oxo 11Z octadecenyl CoA + H+ + NADH  (cytosol)
   Genes: k141_43_67

50. Acetyl CoA C acyltransferase  cis hexadec 9 enoyl CoA
   3 oxo 11Z octadecenyl CoA + CoA -> Acetyl-CoA + Hexadecenoyl-CoA (n-C16:1CoA)  (cytosol)

51. 3 hydroxyacyl CoA dehydrogenase  3 oxo  7Z  tetradecenyl CoA
   S 3 hydroxy 7Z tetradecenyl CoA + NAD+ -> 3 oxo 7Z tetradecenyl CoA + H+ + NADH  (cytosol)
   Genes: k141_43_67

52. 3 hydroxyacyl CoA dehydrogenase  3 oxo  5Z  dodedecenyl CoA
   S 3 hydroxy 5Z dodedecenyl CoA + NAD+ -> 3 oxo 5Z dodedecenyl CoA + H+ + NADH  (cytosol)
   Genes: k141_43_67

53. 3 hydroxyacyl CoA dehydrogenase  3 oxo  5Z  tetradecenyl CoA
   3-hydroxy-(5Z)-dodecenoyl-CoA + NAD+ -> 3 oxo 5Z tetradecenyl CoA + H+ + NADH  (cytosol)
   Genes: k141_43_67

54. 3 hydroxyacyl CoA dehydrogenase  3 oxo  5Z 8Z  tetradec dienyl CoA
   S 3 hydroxy 5Z 8Z tetradecedienyl CoA + NAD+ -> 3 oxo 5Z 8Z tetradec dienyl CoA + H+ + NADH  (cytosol)
   Genes: k141_43_67

55. 3 hydroxyacyl CoA dehydrogenase  3 oxo  6Z  dodedecenyl CoA
   S 3 hydroxy 6Z dodedecenyl CoA + NAD+ -> 3 oxo 6Z dodedecenyl CoA + H+ + NADH  (cytosol)
   Genes: k141_43_67

56. 3 hydroxyacyl CoA dehydrogenase  3 oxo  4Z  decenyl CoA
   3 Hydroxy 4Z decenoyl CoA + NAD+ -> 3 oxo 4Z decenoyl CoA + H+ + NADH  (cytosol)
   Genes: k141_43_67

57. Malonyl-CoA Decarboxylase cytoplasmic, EC 4.1.1.9
   H+ + Malonyl CoA -> Acetyl-CoA + CO2  (cytosol)
   Genes: k141_21_27 and k141_82_50
   Rhea 18781, 18782; KEGG R00233; MetaNetX MNXR101412

58. Fatty acid CoA thioesterase  nonanoate
   H2O + Nonanoyl CoA -> CoA + H+ + Nonanoate  (cytosol)

59. Fatty acid  CoA ligase  nonanoic acid
   ATP + CoA + Nonanoate -> AMP + Nonanoyl CoA + Diphosphate  (cytosol)
   Genes: k141_111_41